Cardiolipin Biosynthesis CL(i-13:0/i-13:0/i-19:0/i-13:0) (SMP0057447, PW058368)

Organism: Homo sapiens
Category: Disease

Summary
Cardiolipin (CL) is an important component of the inner mitochondrial membrane where it constitutes about 20% of the total lipid composition. It is essential for the optimal function of numerous enzymes that are involved in mitochondrial energy metabolism. (Wikipedia) Cardiolipin biosynthesis occurs mainly in the mitochondria, but there also exists an alternative synthesis route for CDP-diacylglycerol that takes place in the endoplasmic reticulum. This second route may supplement this pathway. All membrane-localized enzymes are coloured dark green in the image. First, dihydroxyacetone phosphate (or glycerone phosphate) from glycolysis is used by the cytosolic enzyme glycerol-3-phosphate dehydrogenase [NAD(+)] to synthesize sn-glycerol 3-phosphate. Second, the mitochondrial outer membrane enzyme glycerol-3-phosphate acyltransferase esterifies an acyl-group to the sn-1 position of sn-glycerol 3-phosphate to form 1-acyl-sn-glycerol 3-phosphate (lysophosphatidic acid or LPA). Third, the enzyme 1-acyl-sn-glycerol-3-phosphate acyltransferase converts LPA into phosphatidic acid (PA or 1,2-diacyl-sn-glycerol 3-phosphate) by esterifying an acyl-group to the sn-2 position of the glycerol backbone. PA is then transferred to the inner mitochondrial membrane to continue cardiolipin synthesis. Fourth, magnesium-dependent phosphatidate cytidylyltransferase catalyzes the conversion of PA into CDP-diacylglycerol. Fifth, CDP-diacylglycerol--glycerol-3-phosphate 3-phosphatidyltransferase synthesizes phosphatidylglycerophosphate (PGP). Sixth, phosphatidylglycerophosphatase and protein-tyrosine phosphatase dephosphorylates PGP to form phosphatidylglycerol (PG). Last, cardiolipin synthase catalyzes the synthesis of cardiolipin by transferring a phosphatidyl group from a second CDP-diacylglycerol to PG. It requires a divalent metal cation cofactor. Newly synthesized cardiolipins undergo remodeling, a process carried out by the enzyme tafazzin. A mutated tafazzin gene disrupts this post-synthetic remodeling and causes Barth syndrome (BTHS), an X-linked human disease (PMID: 16973164). BTHS patients seem to lack acyl specificity and consequently, many potential cardiolipin species can exist (PMID: 16226238).

Steps
1. NADH + Dihydroxyacetone phosphate + Hydrogen Ion => NAD + Glycerol 3-phosphate; catalyst: Glycerol-3-phosphate dehydrogenase [NAD(+)], cytoplasmic (GPD1)
2. Isotridecanoyl-CoA + Glycerol 3-phosphate => Coenzyme A + LPA(i-13:0/0:0); catalyst: Glycerol-3-phosphate acyltransferase 1, mitochondrial (GPAM)
3. LPA(i-13:0/0:0) + Isotridecanoyl-CoA => Coenzyme A + PA(i-13:0/i-13:0); catalyst: 1-acyl-sn-glycerol-3-phosphate acyltransferase epsilon (AGPAT5)
4. Cytidine triphosphate + PA(i-13:0/i-13:0) => CDP-DG(i-13:0/i-13:0) + Pyrophosphate; catalyst: Phosphatidate cytidylyltransferase 2 (CDS2); EC 2.7.7.41
5. CDP-DG(i-13:0/i-13:0) + Glycerol 3-phosphate => Cytidine monophosphate + PGP(i-13:0/i-13:0); catalyst: CDP-diacylglycerol--glycerol-3-phosphate 3-phosphatidyltransferase, mitochondrial (PGS1); EC 2.7.8.5
6. Water + PGP(i-13:0/i-13:0) => Phosphate + PG(i-13:0/i-13:0); catalyst: Phosphatidylglycerophosphatase and protein-tyrosine phosphatase 1 (PTPMT1)
7. CDP-DG(i-19:0/i-13:0) + PG(i-13:0/i-13:0) => Cytidine monophosphate + CL(i-13:0/i-13:0/i-19:0/i-13:0); catalyst: Cardiolipin synthase (CRLS1)

Linked pathways
Glycolysis via Dihydroxyacetone phosphate

Proteins
Phosphatidate cytidylyltransferase 2 (CDS2, O95674); Cardiolipin synthase (CRLS1, Q9UJA2); CDP-diacylglycerol--glycerol-3-phosphate 3-phosphatidyltransferase, mitochondrial (PGS1, Q32NB8); Glycerol-3-phosphate acyltransferase 1, mitochondrial (GPAM, Q9HCL2); Glycerol-3-phosphate dehydrogenase [NAD(+)], cytoplasmic (GPD1, P21695); Phosphatidylglycerophosphatase and protein-tyrosine phosphatase 1 (PTPMT1, Q8WUK0); 1-acyl-sn-glycerol-3-phosphate acyltransferase epsilon (AGPAT5, Q9NUQ2)

Metabolites
CDP-DG(i-13:0/i-13:0); CDP-DG(i-19:0/i-13:0); CL(i-13:0/i-13:0/i-19:0/i-13:0); Coenzyme A; Cytidine monophosphate; Cytidine triphosphate; Dihydroxyacetone phosphate; Glycerol 3-phosphate; Hydrogen Ion; Isotridecanoyl-CoA; LPA(i-13:0/0:0); NAD; NADH; PA(i-13:0/i-13:0); PG(i-13:0/i-13:0); PGP(i-13:0/i-13:0); Phosphate; Pyrophosphate; Water

References
PMID 16678169, PMID 21173190, PMID 22409430, PMID 18238778, PMID 16460752, PMID 24549054, PMID 7772607, PMID 14702039, PMID 17974005